One subsystem of AGORA2 Salmonella enterica subsp enterica serovar Dublin str CT 02021853, a genome-scale metabolic model of Salmonella enterica subsp enterica serovar Dublin str CT 02021853, version 2.01: 18 reactions and 9 genes.

1. Hydrolysis of L-alanyl-L-aspartate, EC 3.4.11.23
   L-alanyl-L-aspartate + H2O ⇌ L-alanine + L-aspartate  (cytosol)
   Genes: (WP_001018214.1 or SED_RS01535) or SED_RS23360 or SED_RS05810 or SED_RS02060 or SED_RS04905 or (WP_000133534.1 or SED_RS14220) or (SED_RS23575 or SED_RS04905)

2. Hydrolysis of L-alanyl-L-glutamine, EC 3.4.11.23
   L-alanyl-L-glutamine + H2O ⇌ L-alanine + L-glutamine  (cytosol)
   Genes: (WP_001018214.1 or SED_RS01535) or SED_RS23360 or SED_RS05810 or SED_RS02060 or SED_RS04905 or (SED_RS14220 or WP_000133534.1) or (SED_RS23575 or SED_RS04905)

3. Hydrolysis of L-alanyl-L-glutamate, EC 3.4.11.23
   L-alanyl-L-glutamate + H2O ⇌ L-alanine + L-glutamate  (cytosol)
   Genes: (SED_RS01535 or WP_001018214.1) or SED_RS23360 or SED_RS05810 or SED_RS02060 or SED_RS04905 or (SED_RS14220 or WP_000133534.1) or (SED_RS23575 or SED_RS04905)

4. Hydrolysis of L-alanylglycine, EC 3.4.11.23
   L-alanylglycine + H2O ⇌ L-alanine + Glycine  (cytosol)
   Genes: (SED_RS01535 or WP_001018214.1) or SED_RS23360 or SED_RS05810 or SED_RS02060 or SED_RS04905 or (SED_RS14220 or WP_000133534.1) or (SED_RS04905 or SED_RS23575)

5. Hydrolysis of L-alanyl-L-histidine, EC 3.4.11.23
   L-alanyl-L-histidine + H2O ⇌ L-alanine + L-histidine  (cytosol)
   Genes: (WP_001018214.1 or SED_RS01535) or SED_RS23360 or SED_RS05810 or SED_RS02060 or SED_RS04905 or (SED_RS14220 or WP_000133534.1) or (SED_RS23575 or SED_RS04905)

6. Hydrolysis of L-alanyl-L-leucine, EC 3.4.11.23
   L-alanyl-L-leucine + H2O ⇌ L-alanine + L-leucine  (cytosol)
   Genes: (SED_RS01535 or WP_001018214.1) or SED_RS23360 or SED_RS05810 or SED_RS02060 or SED_RS04905 or (WP_000133534.1 or SED_RS14220) or (SED_RS23575 or SED_RS04905)

7. Hydrolysis of L-alanyl-L-threonine, EC 3.4.11.23
   L-alanyl-L-threonine + H2O ⇌ L-alanine + L-threonine  (cytosol)
   Genes: (WP_001018214.1 or SED_RS01535) or SED_RS23360 or SED_RS05810 or SED_RS02060 or SED_RS04905 or (WP_000133534.1 or SED_RS14220) or (SED_RS04905 or SED_RS23575)

8. Hydrolysis of L-methionyl-L-alanine, EC 3.4.11.23
   H2O + L-methionyl-L-alanine ⇌ L-alanine + L-methionine  (cytosol)
   Genes: (SED_RS01535 or WP_001018214.1) or SED_RS23360 or SED_RS05810 or SED_RS02060 or SED_RS04905 or (WP_000133534.1 or SED_RS14220) or (SED_RS04905 or SED_RS23575)

9. Hydrolysis of Glycyl-L-methionine, EC 3.4.11.23
   Glycyl-L-methionine + H2O ⇌ Glycine + L-methionine  (cytosol)
   Genes: (SED_RS01535 or WP_001018214.1) or SED_RS23360 or SED_RS05810 or SED_RS02060 or SED_RS04905 or (WP_000133534.1 or SED_RS14220) or (SED_RS04905 or SED_RS23575)

10. Hydrolysis of Glycyl-L-asparagine, EC 3.4.11.23
   Glycyl-L-asparagine + H2O ⇌ L-asparagine + Glycine  (cytosol)
   Genes: (WP_001018214.1 or SED_RS01535) or SED_RS23360 or SED_RS05810 or SED_RS02060 or SED_RS04905 or (WP_000133534.1 or SED_RS14220) or (SED_RS04905 or SED_RS23575)

11. Hydrolysis of Glycyl-L-aspartate, EC 3.4.11.23
   Glycyl-L-aspartate + H2O ⇌ L-aspartate + Glycine  (cytosol)
   Genes: (WP_001018214.1 or SED_RS01535) or SED_RS23360 or SED_RS05810 or SED_RS02060 or SED_RS04905 or (WP_000133534.1 or SED_RS14220) or (SED_RS23575 or SED_RS04905)

12. Hydrolysis of Glycyl-L-glutamine, EC 3.4.11.23
   Glycyl-L-glutamine + H2O ⇌ L-glutamine + Glycine  (cytosol)
   Genes: (WP_001018214.1 or SED_RS01535) or SED_RS23360 or SED_RS05810 or SED_RS02060 or SED_RS04905 or (SED_RS14220 or WP_000133534.1) or (SED_RS23575 or SED_RS04905)

13. Hydrolysis of Glycyl-L-glutamate, EC 3.4.11.23
   Glycyl-L-glutamate + H2O ⇌ L-glutamate + Glycine  (cytosol)
   Genes: (WP_001018214.1 or SED_RS01535) or SED_RS23360 or SED_RS05810 or SED_RS02060 or SED_RS04905 or (WP_000133534.1 or SED_RS14220) or (SED_RS04905 or SED_RS23575)

14. Hydrolysis of Glycylleucine, EC 3.4.11.2
   Glycylleucine + H2O ⇌ Glycine + L-leucine  (cytosol)
   Genes: (SED_RS01535 or WP_001018214.1) or SED_RS23360 or SED_RS05810 or SED_RS02060 or SED_RS04905 or (SED_RS14220 or WP_000133534.1) or (SED_RS23575 or SED_RS04905)

15. Hydrolysis of Glycylphenylalanine, EC 3.4.11.2
   Glycylphenylalanine + H2O ⇌ Glycine + L-phenylalanine  (cytosol)
   Genes: (SED_RS01535 or WP_001018214.1) or SED_RS23360 or SED_RS05810 or SED_RS02060 or SED_RS04905 or (SED_RS14220 or WP_000133534.1) or (SED_RS04905 or SED_RS23575)

16. Hydrolysis of Prolylglycine, EC 3.4.13.18
   Glycylproline + H2O ⇌ Glycine + L-proline  (cytosol)
   Genes: (WP_001018214.1 or SED_RS01535) or SED_RS23360 or SED_RS05810 or SED_RS02060 or SED_RS04905 or (SED_RS14220 or WP_000133534.1) or (SED_RS23575 or SED_RS04905)

17. Hydrolysis of Glycyl-L-tyrosine, EC 3.4.11.23
   Glycyl-L-tyrosine + H2O ⇌ Glycine + L-tyrosine  (cytosol)
   Genes: (SED_RS01535 or WP_001018214.1) or SED_RS23360 or SED_RS05810 or SED_RS02060 or SED_RS04905 or (WP_000133534.1 or SED_RS14220) or (SED_RS23575 or SED_RS04905)

18. Gly-Cys aminopeptidase
   Gly-Cys + H2O → L-cysteine + Glycine  (cytosol)
   Genes: (SED_RS01535 or WP_001018214.1) or SED_RS23360 or SED_RS05810 or SED_RS02060 or SED_RS04905 or (SED_RS14220 or WP_000133534.1) or (SED_RS23575 or SED_RS04905)

Subsystem: Peptide metabolism